Lactobacillus parabuchneri strain IPLA 11150 (Tjmoutinho/Lactobacillus): Pyrimidine metabolism
Organism: Lentilactobacillus parabuchneri
38 reactions and 36 genes.
The model file names no subsystems; reactions are grouped by the subsystem or pathway that their identifiers have in BiGG, VMH, KEGG or MetaCyc, so a group may be only a fragment of its pathway.

1. ATP:CMP phosphotransferase (rxn00364_c), EC 2.7.4.14, 2.7.4.25
   ATP + CMP + H+ ⇌ ADP + CDP  (cytosol)
   Genes: 152331_._12_._peg_._493

2. 2'-Deoxycytidine diphosphate:oxidized-thioredoxin 2'-oxidoreductase (rxn06076_c), EC 1.17.4.1
   CDP + trdrd → H2O + dCDP + trdox  (cytosol)
   Genes: 152331_._12_._peg_._1054 and 152331_._12_._peg_._85 and 152331_._12_._peg_._86

3. ATP:dCMP phosphotransferase (rxn01219_c), EC 2.7.4.14, 2.7.4.25
   ATP + H+ + dCMP ⇌ ADP + dCDP  (cytosol)
   Genes: 152331_._12_._peg_._493

4. NADPH:oxidized-thioredoxin oxidoreductase (rxn05289_c), EC 1.6.4.5, 1.8.1.9
   NADPH + H+ + trdox ⇌ NADP + trdrd  (cytosol)
   Genes: 152331_._12_._peg_._135 or 152331_._12_._peg_._1625

5. 2'-Deoxyuridine 5'-diphosphate:oxidized-thioredoxin 2'-oxidoreductase (rxn06075_c), EC 1.17.4.1
   UDP + trdrd → H2O + dUDP + trdox  (cytosol)
   Genes: 152331_._12_._peg_._1054 and 152331_._12_._peg_._85 and 152331_._12_._peg_._86

6. ATP:dUMP phosphotransferase (rxn01517_c), EC 2.7.4.4, 2.7.4.9
   ATP + H+ + dUMP ⇌ ADP + dUDP  (cytosol)
   Genes: 152331_._12_._peg_._396

7. 2'-Deoxyuridine 5'-triphosphate:oxydized-thioredoxin 2'-oxidoreductase (rxn05235_c), EC 1.17.4.2
   CTP + trdrd → H2O + dCTP + trdox  (cytosol)

8. dCMP aminohydrolase (rxn01217_c), EC 3.5.4.12
   H2O + H+ + dCMP → NH3 + dUMP  (cytosol)
   Genes: 152331_._12_._peg_._2556

9. ATP:deoxyuridine 5'-phosphotransferase (rxn01518_c), EC 2.7.1.21
   ATP + Deoxyuridine ⇌ ADP + H+ + dUMP  (cytosol)
   Genes: 152331_._12_._peg_._682

10. 5,10-Methylenetetrahydrofolate:dUMP C-methyltransferase (rxn01520_c), EC 2.1.1.45
   5-10-Methylenetetrahydrofolate + dUMP → dTMP + Dihydrofolate  (cytosol)
   Genes: 152331_._12_._peg_._485

11. ATP:thymidine 5'-phosphotransferase (rxn01143_c), EC 2.7.1.21
   ATP + Thymidine ⇌ ADP + H+ + dTMP  (cytosol)
   Genes: 152331_._12_._peg_._682

12. ATP:dTMP phosphotransferase (rxn01513_c), EC 2.7.4.12, 2.7.4.13, 2.7.4.9
   ATP + H+ + dTMP ⇌ ADP + dTDP  (cytosol)
   Genes: 152331_._12_._peg_._94

13. (S)-Dihydroorotate amidohydrolase (rxn01465_c), EC 3.5.2.3
   H2O + S-Dihydroorotate ⇌ H+ + N-Carbamoyl-L-aspartate  (cytosol)
   Genes: 152331_._12_._peg_._1094

14. ITP:cytidine 5'-phosphotransferase (rxn00707_c), EC 2.7.1.48
   ITP + Cytidine ⇌ CMP + H+ + IDP  (cytosol)
   Genes: 152331_._12_._peg_._493

15. ITP:uridine 5'-phosphotransferase (rxn00715_c), EC 2.7.1.48
   ITP + Uridine ⇌ H+ + IDP + UMP  (cytosol)
   Genes: 152331_._12_._peg_._359

16. GTP:uridine 5'-phosphotransferase (rxn00713_c), EC 2.7.1.48
   GTP + Uridine ⇌ GDP + H+ + UMP  (cytosol)
   Genes: 152331_._12_._peg_._359

17. ATP:UMP phosphotransferase (rxn00119_c), EC 2.7.4.14, 2.7.4.22, 2.7.4.4
   ATP + H+ + UMP ⇌ ADP + UDP  (cytosol)
   Genes: 152331_._12_._peg_._1222 or 152331_._12_._peg_._396

18. ATP:uridine 5'-phosphotransferase (rxn00709_c), EC 2.7.1.48
   ATP + Uridine ⇌ ADP + H+ + UMP  (cytosol)
   Genes: 152331_._12_._peg_._359

19. GTP:cytidine 5'-phosphotransferase (rxn00369_c), EC 2.7.1.-, 2.7.1.48
   GTP + Cytidine ⇌ GDP + CMP + H+  (cytosol)
   Genes: 152331_._12_._peg_._359

20. UTP:L-glutamine amido-ligase (ADP-forming) (rxn00412_c), EC 6.3.4.2
   H2O + ATP + L-Glutamine + UTP → ADP + Phosphate + L-Glutamate + CTP + 2 H+  (cytosol)
   Genes: 152331_._12_._peg_._981 or 152331_._12_._peg_._2544

21. UTP:ammonia ligase(ADP-forming) (rxn00410_c), EC 6.3.4.2
   ATP + NH3 + UTP ⇌ ADP + Phosphate + CTP + 2 H+  (cytosol)
   Genes: 152331_._12_._peg_._981 or 152331_._12_._peg_._2544

22. 5-Methylcytosine aminohydrolase (rxn01025_c), EC 3.5.4.1
   H2O + H+ + 5-Methylcytosine → NH3 + Thymine  (cytosol)
   Genes: 152331_._12_._peg_._2014

23. hydrogen-carbonate:L-glutamine amido-ligase (ADP-forming, carbamate-phosphorylating) (rxn00414_c), EC 6.3.5.5
   H2O + 2 ATP + L-Glutamine + H2CO3 → 2 ADP + Phosphate + L-Glutamate + 2 H+ + Carbamoylphosphate  (cytosol)
   Genes: (152331_._12_._peg_._1091 or 152331_._12_._peg_._447) and (152331_._12_._peg_._1092 or 152331_._12_._peg_._448)

24. Carbamoyl-phosphate:L-aspartate carbamoyltransferase (rxn01018_c), EC 2.1.3.2
   L-Aspartate + Carbamoylphosphate → Phosphate + H+ + N-Carbamoyl-L-aspartate  (cytosol)
   Genes: 152331_._12_._peg_._1093

25. ATP:cytidine 5'-phosphotransferase (rxn00365_c), EC 2.7.1.-, 2.7.1.213, 2.7.1.48
   ATP + Cytidine ⇌ ADP + CMP + H+  (cytosol)
   Genes: 152331_._12_._peg_._359

26. UTP:cytidine 5'-phosphotransferase (rxn00368_c), EC 2.7.1.48
   UTP + Cytidine ⇌ UDP + CMP + H+  (cytosol)
   Genes: 152331_._12_._peg_._359

27. Deoxycytidine aminohydrolase (rxn01800_c), EC 3.5.4.14, 3.5.4.5
   H2O + H+ + Deoxycytidine → NH3 + Deoxyuridine  (cytosol)
   Genes: 152331_._12_._peg_._388

28. deoxyuridine:orthophosphate 2-deoxy-D-ribosyltransferase (rxn01799_c), EC 2.4.2.1, 2.4.2.23, 2.4.2.3
   Phosphate + Deoxyuridine ⇌ Uracil + deoxyribose-1-phosphate  (cytosol)
   Genes: 152331_._12_._peg_._1189 or 152331_._12_._peg_._1187

29. uracil hydro-lyase (adding D-ribose 5-phosphate;pseudouridine-5'-phosphate-forming) (rxn00776_c), EC 3.2.-.-, 4.2.1.70
   Uracil + ribose-5-phosphate → H2O + Pseudouridine 5'-phosphate  (cytosol)
   Genes: (152331_._12_._peg_._1407 or 152331_._12_._peg_._450) and 152331_._12_._peg_._498

30. UMP:diphosphate phospho-alpha-D-ribosyltransferase (rxn00711_c), EC 2.4.2.9
   Uracil + PRPP → PPi + H+ + UMP  (cytosol)
   Genes: 152331_._12_._peg_._449 and 152331_._12_._peg_._677

31. Uridine:phosphate alpha-D-ribosyltransferase (rxn01366_c), EC 2.4.2.2, 2.4.2.3
   Phosphate + Uridine ⇌ Uracil + Ribose 1-phosphate  (cytosol)
   Genes: 152331_._12_._peg_._1187

32. Cytidine:orthophosphate alpha-D-ribosyltransferase (rxn01648_c), EC 2.4.2.2
   Phosphate + Cytidine ⇌ Cytosine + Ribose 1-phosphate  (cytosol)
   Genes: 152331_._12_._peg_._1187

33. Cytosine aminohydrolase (rxn00717_c), EC 3.5.4.1
   H2O + H+ + Cytosine → NH3 + Uracil  (cytosol)
   Genes: 152331_._12_._peg_._2014

34. (S)-dihydroorotate:fumarate oxidoreductase (rxn01360_c), EC 1.3.3.1, 1.3.98.1
   O2 + S-Dihydroorotate → H2O2 + Orotate  (cytosol)
   Genes: 152331_._12_._peg_._1727

35. Orotidine-5'-phosphate:diphosphate phospho-alpha-D-ribosyl-transferase (rxn01362_c), EC 2.4.2.10
   PRPP + Orotate → PPi + H+ + Orotidylic acid  (cytosol)
   Genes: 152331_._12_._peg_._1728 or 152331_._12_._peg_._1738

36. orotidine-5'-phosphate carboxy-lyase (UMP-forming) (rxn00710_c), EC 4.1.1.23
   H+ + Orotidylic acid → CO2 + UMP  (cytosol)
   Genes: 152331_._12_._peg_._1729

37. Cytidine aminohydrolase (rxn01368_c), EC 3.5.4.5
   H2O + H+ + Cytidine → NH3 + Uridine  (cytosol)
   Genes: 152331_._12_._peg_._388

38. dUTP nucleotidohydrolase (rxn01519_c), EC 3.6.1.19, 3.6.1.23
   H2O + dUTP → PPi + 2 H+ + dUMP  (cytosol)
   Genes: 152331_._12_._peg_._63 or 152331_._12_._peg_._2288

Genes: 152331_._12_._peg_._493, 152331_._12_._peg_._1729, 152331_._12_._peg_._2014, 152331_._12_._peg_._2556, 152331_._12_._peg_._1728, 152331_._12_._peg_._1738, 152331_._12_._peg_._1094, 152331_._12_._peg_._359, 152331_._12_._peg_._682, 152331_._12_._peg_._1407, 152331_._12_._peg_._450, 152331_._12_._peg_._498, 152331_._12_._peg_._449, 152331_._12_._peg_._677, 152331_._12_._peg_._981, 152331_._12_._peg_._2544, 152331_._12_._peg_._1093, 152331_._12_._peg_._1091, 152331_._12_._peg_._447, 152331_._12_._peg_._1092, 152331_._12_._peg_._448, 152331_._12_._peg_._1187, 152331_._12_._peg_._396, 152331_._12_._peg_._388, 152331_._12_._peg_._1727, 152331_._12_._peg_._1054, 152331_._12_._peg_._85, 152331_._12_._peg_._86, 152331_._12_._peg_._1222, 152331_._12_._peg_._1189, 152331_._12_._peg_._63, 152331_._12_._peg_._2288, 152331_._12_._peg_._94, 152331_._12_._peg_._135, 152331_._12_._peg_._1625, 152331_._12_._peg_._485